Aromatic Compound degradation in an organism or community that the file does not name
Subsystem of SRR9221990.asm1 (Gibbons-Lab/2021_microbiome_course_data), a genome-scale metabolic model of an organism or community that the file does not name. It holds 3 reactions and 1 gene.
The model file names no subsystems; reactions are grouped by the subsystem or pathway that their identifiers have in BiGG, VMH, KEGG or MetaCyc, so a group may be only a fragment of its pathway.

1. Benzoylsuccinyl-CoA thiolase
   CoA + 4 H+ + O-Succinylbenzoyl-CoA <=> Benzoyl-CoA + Succinyl-CoA  (cytosol)

2. Benzaldehyde dehydrogenase, EC 1.2.1.28, 1.2.1.29
   Benzaldehyde + H2O + NAD+ <=> Benzoate + 2 H+ + NADH  (cytosol)

3. Benzoate CoA ligase, EC 6.2.1.25
   ATP + Benzoate + CoA + 4 H+ => AMP + Benzoyl-CoA + Diphosphate  (cytosol)
   Genes: k141_286_10